Transport, solvent extrusion in an organism or community that the file does not name
Subsystem of SRR9220087.asm1 (Gibbons-Lab/2021_microbiome_course_data), a genome-scale metabolic model of an organism or community that the file does not name. It holds 4 reactions and 2 genes.
The model file names no subsystems; reactions are grouped by the subsystem or pathway that their identifiers have in BiGG, VMH, KEGG or MetaCyc, so a group may be only a fragment of its pathway.

1. Chloramphenicol extrusion via ABC system
   ATP [cytosol] + Chloramphenicol [cytosol] + H2O [cytosol] -> ADP [cytosol] + Chloramphenicol [extracellular space] + H+ [cytosol] + Phosphate [cytosol]
   Genes: k141_74_153

2. Formaldehyde extrusion  pp
   Formaldehyde [cytosol] + H+ [periplasm] -> Formaldehyde [periplasm] + H+ [cytosol]
   Genes: k141_74_55

3. Indole 3 acetic acid export  periplasm
   H+ [periplasm] + Indole 3 acetate [cytosol] -> H+ [cytosol] + Indole 3 acetate [periplasm]

4. Phenylethanol extrusiont via ABC system
   ATP [cytosol] + H2O [cytosol] + Phenylethyl alcohol [cytosol] -> ADP [cytosol] + H+ [cytosol] + Phenylethyl alcohol [extracellular space] + Phosphate [cytosol]
   Genes: k141_74_153

Genes: k141_74_153, k141_74_55